Purine metabolism in an organism or community that the file does not name
Subsystem of SRR9274824.asm1 (Gibbons-Lab/2021_microbiome_course_data), a genome-scale metabolic model of an organism or community that the file does not name. It holds 12 reactions and 10 genes.
The model file names no subsystems; reactions are grouped by the subsystem or pathway that their identifiers have in BiGG, VMH, KEGG or MetaCyc, so a group may be only a fragment of its pathway.

reaction | equation | compartment | EC | gene rule | PMID
AGPOP: DGTP:pyruvate 2-O-phosphotransferase, cytosol | DGDP + H+ + Phosphoenolpyruvate → DGTP + Pyruvate | cytosol | 2.7.1.40 | k141_42_167 | -
ANTDR | ATP + Reduced FMN → DATP + FMN C17H19N4O9P + H2O | cytosol | - | k141_23_25 | -
AP3S | ADP + ATP + 4 H+ → P1,P3-Bis(5-adenosyl) triphosphate + Diphosphate | cytosol | - | k141_55_84 | -
TPHAP | H2O + P1,P3-Bis(5-adenosyl) triphosphate → ADP + AMP + 5 H+ | cytosol | - | - | -
ATAH_1 | Allantoate + H2O ⇌ (-)-Ureidoglycolate + Urea | cytosol | - | - | -
DGNSK: Deoxyguanosine kinase | ATP + Deoxyguanosine → ADP + DGMP + H+ | cytosol | 2.7.1.113, 2.7.1.145, 2.7.1.74 | k141_21_101 | -
GDPDPKE | ATP + GTP + 6 H+ → AMP + PppGpp | cytosol | - | k141_59_62 or k141_59_96 | -
GDTPR | H2O + PppGpp → 8 H+ + Phosphate + Guanosine 3',5'-bis(diphosphate) | cytosol | - | k141_42_137 or k141_59_96 | -
PPGPPDPE | H2O + PppGpp → GTP + 7 H+ + Diphosphate | cytosol | - | k141_59_62 | -
GNNUC: Ribosylpyrimidine nucleosidase | Guanosine + H2O → Guanine + D-Ribose | cytosol | 3.2.2.1, 3.2.2.8 | k141_21_132 or k141_23_58 or k141_54_24 | -
RNTR2_2 | Reduced FMN + GTP → DGTP + FMN C17H19N4O9P + H2O | cytosol | - | k141_23_25 | -
r0280: DATP:pyruvate O2-phosphotransferase Purine metabolism EC:2.7.1.40 | DADP + H+ + Phosphoenolpyruvate → DATP + Pyruvate | cytosol | 2.7.1.40 | k141_42_167 | -